EMBL GEMs Campylobacter concisus ATCC 33237: Glutamate metabolism
Organism: Campylobacter concisus ATCC 33237
5 reactions and 4 genes.
The model file names no subsystems; reactions are grouped by the subsystem or pathway that their identifiers have in BiGG, VMH, KEGG or MetaCyc, so a group may be only a fragment of its pathway.

reaction | equation | compartment | EC | gene rule | PMID
Glutaminase | L-Glutamine + H2O → L-Glutamate + Ammonium | periplasm | 6.3.5.5 | WP_054196882.1 | -
Glutamine synthetase | ATP + L-Glutamate + Ammonium → ADP + L-Glutamine + H+ + Phosphate | cytosol | 6.3.1.2 | glnA | -
Glutaminase | L-Glutamine + H2O → L-Glutamate + Ammonium | cytosol | 6.3.5.5 | WP_054196882.1 | -
Glutamate Decarboxylase | L-Glutamate + H+ → 4-Aminobutanoate + CO2 | cytosol | 4.1.1.15 | speA | -
Glutamate dehydrogenase (NADP) | L-Glutamate + H2O + NADP+ ⇌ 2-Oxoglutarate + H+ + NADPH + Ammonium | cytosol | 1.4.1.4 | gdhA | -

Genes: glnA, speA, gdhA, WP_054196882.1